# Viral life cycle - HIV-1 - Bifidobacterium breve NCFB 2258
KEGG pathway bbrn03250
Organism: Bifidobacterium breve NCFB 2258 (Prokaryotes > Bacteria > Actinomycetota > Bifidobacterium)
The steps and any description are KEGG's general ones. This genome's genes are matched to them by orthology.
Class: Genetic Information Processing > Information processing in viruses

Genes
* B2258_1128: Peptidyl-prolyl cis-trans isomerase [K03767; EC 5.2.1.8]
